Carbon fixation in photosynthetic organisms in Limosilactobacillus reuteri
Subsystem of 1598.1606 (emmamglass/ProbioticsAndWomensHealth), a genome-scale metabolic model of Limosilactobacillus reuteri. It holds 3 reactions and 3 genes.
The model file names no subsystems; reactions are grouped by the subsystem or pathway that their identifiers have in BiGG, VMH, KEGG or MetaCyc, so a group may be only a fragment of its pathway.
Gene identifiers with a prefix, such as lrr:N134_09250, appear to be sequence matches in KEGG and can belong to other species.

- 6-O-phosphonato-beta-D-fructofuranose + Phosphate -> Acetylphosphate + D-Erythrose4-phosphate + H2O in the cytosol. D-fructose-6-phosphate D-erythrose-4-phosphate-lyase (adding phosphate, acetyl-phosphate-forming) (EC 4.1.2.22), encoded by lrr:N134_09250.
- Glycerone-phosphate + D-Erythrose4-phosphate <-> Sedoheptulose 1,7-bisphosphate in the cytosol. Sedoheptulose 1,7-Bisphosphate D-Glyceraldehyde-3-Phosphate-Lyase (EC 4.1.2.-, 4.1.2.13), encoded by lru:HMPREF0538_21419.
- D-fructose-6-phosphate + Glyceraldehyde3-phosphate <-> D-Xylulose5-phosphate + D-Erythrose4-phosphate in the cytosol. Transketolase, Putative (EC 2.2.1.1), encoded by apv:Apar_0129.